# Microbial metabolism in diverse environments - Sphingomonas cannabina (part 2 of 2)
KEGG pathway scab01120
Organism: Sphingomonas cannabina (Prokaryotes > Bacteria > Alphaproteobacteria > Sphingomonas)
Derived from the reference map by orthology, which does not show that the pathway is active here.

## Further reactions
- Pyruvate <=> Phosphoenolpyruvate. ATP + Pyruvate <=> ADP + Phosphoenolpyruvate (R00200, EC 2.7.1.40). Catalysed by pyruvate kinase: pyk (LZK98_05670).
- Pyruvate <=> Acetyl-CoA. Pyruvate + CoA + NAD+ <=> Acetyl-CoA + CO2 + NADH + H+ (R00209, EC 1.2.1.104). Catalysed by pyruvate dehydrogenase E1 component subunit alpha: pdhA (LZK98_11275); pyruvate dehydrogenase E1 component subunit beta: LZK98_11280; dihydrolipoyl dehydrogenase: lpdA (LZK98_03060), lpdA (LZK98_18230); pyruvate dehydrogenase E2 component (dihydrolipoyllysine-residue acetyltransferase): LZK98_18245.
- Succinate semialdehyde <=> Succinate. Succinate semialdehyde + NAD+ + H2O <=> Succinate + NADH + H+ (R00713, EC 1.2.1.16). Catalysed by succinate-semialdehyde dehydrogenase / glutarate-semialdehyde dehydrogenase: LZK98_01565, LZK98_13925, LZK98_15940.
- Succinate semialdehyde <=> Succinate. Succinate semialdehyde + NADP+ + H2O <=> Succinate + NADPH + H+ (R00714, EC 1.2.1.16, 1.2.1.79). Catalysed by succinate-semialdehyde dehydrogenase / glutarate-semialdehyde dehydrogenase: LZK98_01565, LZK98_13925, LZK98_15940.
- (S)-3-Hydroxybutanoyl-CoA <=> Acetoacetyl-CoA. (S)-3-Hydroxybutanoyl-CoA + NADP+ <=> Acetoacetyl-CoA + NADPH + H+ (R01976, EC 1.1.1.157). Catalysed by 3-hydroxybutyryl-CoA dehydrogenase: LZK98_04000.
- Adipyl-CoA <=> 5-Carboxy-2-pentenoyl-CoA. Adipyl-CoA + FAD <=> 5-Carboxy-2-pentenoyl-CoA + FADH2 (R06943, EC 1.3.99.-). Catalysed by acyl-CoA dehydrogenase: LZK98_19005.
- L-Glutamate <=> L-Glutamine. 2 L-Glutamate + NADP+ <=> L-Glutamine + 2-Oxoglutarate + NADPH + H+ (R00114, EC 1.4.1.13). Catalysed by glutamate synthase (NADPH) large chain: gltB; glutamate synthase (NADPH) small chain: LZK98_00610.
- L-Glutamate <=> 2-Oxoglutarate. L-Glutamate + NAD+ + H2O <=> 2-Oxoglutarate + Ammonia + NADH + H+ (R00243, EC 1.4.1.2). Catalysed by glutamate dehydrogenase: LZK98_16435.
- 2-Oxoglutarate <=> Succinyl-CoA. 2-Oxoglutarate + CoA + NAD+ <=> Succinyl-CoA + CO2 + NADH + H+ (R08549, EC 1.2.1.105). Catalysed by 2-oxoglutarate dehydrogenase E1 component: LZK98_03050; dihydrolipoyl dehydrogenase: lpdA; 2-oxoglutarate dehydrogenase E2 component (dihydrolipoamide succinyltransferase): odhB (LZK98_03055).
- 4-Aminobutanoate <=> Succinate semialdehyde. 4-Aminobutanoate + 2-Oxoglutarate <=> Succinate semialdehyde + L-Glutamate (R01648, EC 2.6.1.19). Catalysed by 4-aminobutyrate aminotransferase: gabT (LZK98_01570).
- L-Glutamate <=> L-Glutamyl-tRNA(Glu). tRNA(Glu) + L-Glutamate + ATP <=> L-Glutamyl-tRNA(Glu) + Diphosphate + AMP (R05578, EC 6.1.1.17). Catalysed by glutamyl-tRNA synthetase: LZK98_01400, gltX (LZK98_10525).
- 5-Aminolevulinate <=> Porphobilinogen. 2 5-Aminolevulinate <=> Porphobilinogen + 2 H2O (R00036, EC 4.2.1.24). Catalysed by porphobilinogen synthase: hemB (LZK98_10020).
- Porphobilinogen <=> Hydroxymethylbilane. 4 Porphobilinogen + H2O <=> Hydroxymethylbilane + 4 Ammonia (R00084, EC 2.5.1.61). Catalysed by hydroxymethylbilane synthase: hemC (LZK98_02825).
- Uroporphyrinogen III <=> Precorrin 2. 2 S-Adenosyl-L-methionine + Uroporphyrinogen III <=> 2 S-Adenosyl-L-homocysteine + Precorrin 2 (R03194, EC 2.1.1.107). Catalysed by uroporphyrin-III C-methyltransferase: cobA (LZK98_03915), cobA (LZK98_14175).
- Isocitrate <=> Glyoxylate. Isocitrate <=> Succinate + Glyoxylate (R00479, EC 4.1.3.1). Catalysed by isocitrate/methylisocitrate lyase: aceA (LZK98_07220).
- 3-Phospho-D-glycerate <=> 3-Phosphonooxypyruvate. 3-Phospho-D-glycerate + NAD+ <=> 3-Phosphonooxypyruvate + NADH + H+ (R01513, EC 1.1.1.95). Catalysed by D-3-phosphoglycerate dehydrogenase / 2-oxoglutarate reductase: serA (LZK98_02050).
- D-Ribose 5-phosphate <=> 5-Phospho-alpha-D-ribose 1-diphosphate. ATP + D-Ribose 5-phosphate <=> AMP + 5-Phospho-alpha-D-ribose 1-diphosphate (R01049, EC 2.7.6.1). Catalysed by ribose-phosphate pyrophosphokinase: LZK98_01395.
- L-Serine <=> O-Acetyl-L-serine. L-Serine + Acetyl-CoA <=> O-Acetyl-L-serine + CoA (R00586, EC 2.3.1.30). Catalysed by serine O-acetyltransferase: LZK98_06795, LZK98_08375.
- Hydrogen sulfide + O-Acetyl-L-serine <=> Acetate + L-Cysteine. O-Acetyl-L-serine + Hydrogen sulfide <=> L-Cysteine + Acetate (R00897, EC 2.5.1.47). Catalysed by cysteine synthase: cysK (LZK98_10170), LZK98_15480.
- L-Serine <=> 5,10-Methylenetetrahydromethanopterin. L-Serine + 5,6,7,8-Tetrahydromethanopterin <=> 5,10-Methylenetetrahydromethanopterin + Glycine + H2O (R09099, EC 2.1.2.1). Catalysed by glycine hydroxymethyltransferase: LZK98_04290.
- 2-Phospho-D-glycerate <=> 3-Phospho-D-glycerate (R01518, EC 5.4.2.11). Catalysed by 2,3-bisphosphoglycerate-dependent phosphoglycerate mutase: gpmA (LZK98_05625).
- alpha-D-Glucose 6-phosphate <=> beta-D-Fructose 6-phosphate (R02740, EC 5.3.1.9). Catalysed by glucose-6-phosphate isomerase: pgi.
- Homogentisate <=> 4-Maleylacetoacetate. Homogentisate + Oxygen <=> 4-Maleylacetoacetate (R02519, EC 1.13.11.5). Catalysed by homogentisate 1,2-dioxygenase: hmgA (LZK98_06875).
- 4-Maleylacetoacetate <=> 4-Fumarylacetoacetate (R03181, EC 5.2.1.2). Catalysed by maleylacetoacetate isomerase: maiA (LZK98_09530).
- S-(Hydroxymethyl)glutathione <=> S-Formylglutathione. S-(Hydroxymethyl)glutathione + NAD+ <=> S-Formylglutathione + NADH + H+ (R06983, EC 1.1.1.284). Catalysed by S-(hydroxymethyl)glutathione dehydrogenase / alcohol dehydrogenase: LZK98_03850, LZK98_12735.
- D-Gluconic acid <=> 6-Phospho-D-gluconate. ATP + D-Gluconic acid <=> ADP + 6-Phospho-D-gluconate (R01737, EC 2.7.1.12). Catalysed by gluconokinase: LZK98_09800.
- D-Gluconic acid <=> 2-Keto-D-gluconic acid. D-Gluconic acid + FAD <=> 2-Keto-D-gluconic acid + FADH2 (R01741, EC 1.1.99.3). Catalysed by gluconate 2-dehydrogenase alpha chain: LZK98_13940.
- 2-Dehydro-3-deoxy-D-gluconate <=> (4S)-4,6-Dihydroxy-2,5-dioxohexanoate. 2-Dehydro-3-deoxy-D-gluconate + NAD+ <=> (4S)-4,6-Dihydroxy-2,5-dioxohexanoate + NADH + H+ (R01542, EC 1.1.1.127). Catalysed by 2-dehydro-3-deoxy-D-gluconate 5-dehydrogenase: kduD (LZK98_16900).
- L-Aspartate 4-semialdehyde <=> (2S,4S)-4-Hydroxy-2,3,4,5-tetrahydrodipicolinate. L-Aspartate 4-semialdehyde + Pyruvate <=> (2S,4S)-4-Hydroxy-2,3,4,5-tetrahydrodipicolinate + H2O (R10147, EC 4.3.3.7). Catalysed by 4-hydroxy-tetrahydrodipicolinate synthase: LZK98_05900, dapA (LZK98_12055).
- 3-Hydroxypimeloyl-CoA <=> 3-Oxopimeloyl-CoA. 3-Hydroxypimeloyl-CoA + NAD+ <=> 3-Oxopimeloyl-CoA + NADH + H+ (R05305, EC 1.1.1.35). Catalysed by 3-hydroxyacyl-CoA dehydrogenase: LZK98_12690.
- Xanthine <=> Urate. Xanthine + NAD+ + H2O <=> Urate + NADH + H+ (R02103, EC 1.17.1.4). Catalysed by xanthine dehydrogenase YagR molybdenum-binding subunit: LZK98_07400; xanthine dehydrogenase YagS FAD-binding subunit: LZK98_07405; xanthine dehydrogenase YagT iron-sulfur-binding subunit: paoA (LZK98_07410).
- Ammonia <=> L-Glutamine. ATP + L-Glutamate + Ammonia <=> ADP + Orthophosphate + L-Glutamine (R00253, EC 6.3.1.2). Catalysed by glutamine synthetase: glnA (LZK98_07920).
- Acrylic acid <=> Acrylamide. Acrylic acid + Ammonia <=> Acrylamide + H2O (R05551, EC 3.5.1.4). Catalysed by amidase: LZK98_12695.
- 3'-Phosphoadenylyl sulfate <=> Adenylyl sulfate. 3'-Phosphoadenylyl sulfate + H2O <=> Adenylyl sulfate + Orthophosphate (R00508, EC 3.1.3.7). Catalysed by 3'(2'), 5'-bisphosphate nucleotidase: LZK98_08595.
- O-Succinyl-L-homoserine + Hydrogen sulfide <=> L-Homocysteine + Succinate (R01288, EC 2.5.1.-). Catalysed by O-succinylhomoserine sulfhydrylase: LZK98_16165.
- Thiosulfate <=> Sulfite. Thiosulfate + Cyanide ion <=> Sulfite + Thiocyanate (R01931, EC 2.8.1.1). Catalysed by thiosulfate/3-mercaptopyruvate sulfurtransferase: sseA (LZK98_20075).
- D-Glucose 1-phosphate <=> UDP-glucose. UTP + D-Glucose 1-phosphate <=> Diphosphate + UDP-glucose (R00289, EC 2.7.7.9). Catalysed by UTP--glucose-1-phosphate uridylyltransferase: galU (LZK98_04165), galU (LZK98_15275).
- UDP-glucose <=> UDP-glucuronate. UDP-glucose + H2O + 2 NAD+ <=> UDP-glucuronate + 2 NADH + 2 H+ (R00286, EC 1.1.1.22). Catalysed by UDPglucose 6-dehydrogenase: LZK98_04170, LZK98_15465.
- O-Phospho-L-serine <=> L-Serine. O-Phospho-L-serine + H2O <=> L-Serine + Orthophosphate (R00582, EC 3.1.3.3). Catalysed by phosphoserine phosphatase: serB (LZK98_13300).
- (R)-Lactate <=> Pyruvate. (R)-Lactate + NAD+ <=> Pyruvate + NADH + H+ (R00704, EC 1.1.1.28). Catalysed by D-lactate dehydrogenase: LZK98_14345.
- Ethanol <=> Acetaldehyde. Ethanol + NADP+ <=> Acetaldehyde + NADPH + H+ (R00746, EC 1.1.1.2). Catalysed by alcohol dehydrogenase (NADP+): LZK98_02195.
- Ethanol <=> Acetaldehyde. Ethanol + NAD+ <=> Acetaldehyde + NADH + H+ (R00754, EC 1.1.1.1). Catalysed by S-(hydroxymethyl)glutathione dehydrogenase / alcohol dehydrogenase: LZK98_03850, LZK98_12735; alcohol dehydrogenase, propanol-preferring: LZK98_05120.
- D-Fructose 1-phosphate <=> Glycerone phosphate. D-Fructose 1-phosphate <=> Glycerone phosphate + D-Glyceraldehyde (R02568, EC 4.1.2.13). Catalysed by fructose-bisphosphate aldolase, class I: LZK98_12605.
- alpha-D-Glucose <=> beta-D-Glucose (R01602, EC 5.1.3.3). Catalysed by aldose 1-epimerase: LZK98_03565, LZK98_09690.
- D-Glucono-1,5-lactone <=> D-Gluconic acid. D-Glucono-1,5-lactone + H2O <=> D-Gluconic acid (R01519, EC 3.1.1.17). Catalysed by gluconolactonase: LZK98_13890.
- Benzoyl phosphate <=> Benzoate. Benzoyl phosphate + H2O <=> Benzoate + Orthophosphate (R01421, EC 3.6.1.7). Catalysed by acylphosphatase: LZK98_12030.
- D-Glucuronate <=> D-Fructuronate (R01482, EC 5.3.1.12). Catalysed by glucuronate isomerase: uxaC.
- Pyridoxamine <=> Pyridoxal. Pyridoxamine + H2O + Oxygen <=> Pyridoxal + Ammonia + Hydrogen peroxide (R01710, EC 1.4.3.5). Catalysed by pyridoxamine 5'-phosphate oxidase: pdxH (LZK98_03370).
- Pyridoxine <=> Pyridoxal. Pyridoxine + Oxygen <=> Pyridoxal + Hydrogen peroxide (R01711, EC 1.4.3.5). Catalysed by pyridoxamine 5'-phosphate oxidase: pdxH.
- L-Homoserine <=> O-Phospho-L-homoserine. ATP + L-Homoserine <=> ADP + O-Phospho-L-homoserine (R01771, EC 2.7.1.39). Catalysed by homoserine kinase type II: thrB (LZK98_15945).
- O-Phospho-L-homoserine <=> L-Threonine. O-Phospho-L-homoserine + H2O <=> L-Threonine + Orthophosphate (R01466, EC 4.2.3.1). Catalysed by threonine synthase: thrC (LZK98_03675), LZK98_15680.
- L-Threonine <=> Glycine. L-Threonine <=> Glycine + Acetaldehyde (R00751, EC 4.1.2.48). Catalysed by threonine aldolase: LZK98_03935.
- L-Homoserine <=> L-Aspartate 4-semialdehyde. L-Homoserine + NAD+ <=> L-Aspartate 4-semialdehyde + NADH + H+ (R01773, EC 1.1.1.3). Catalysed by homoserine dehydrogenase: LZK98_00080.
- L-Homoserine <=> L-Aspartate 4-semialdehyde. L-Homoserine + NADP+ <=> L-Aspartate 4-semialdehyde + NADPH + H+ (R01775, EC 1.1.1.3). Catalysed by homoserine dehydrogenase: LZK98_00080.
- L-Homoserine <=> O-Succinyl-L-homoserine. Succinyl-CoA + L-Homoserine <=> CoA + O-Succinyl-L-homoserine (R01777, EC 2.3.1.46). Catalysed by homoserine O-acetyltransferase/O-succinyltransferase: LZK98_00475.
- L-Rhamnofuranose <=> L-Rhamnono-1,4-lactone. L-Rhamnofuranose + NAD+ <=> L-Rhamnono-1,4-lactone + NADH + H+ (R03942, EC 1.1.1.173). Catalysed by L-rhamnose 1-dehydrogenase: LZK98_19645.
- L-Rhamnonate <=> 2-Dehydro-3-deoxy-L-rhamnonate. L-Rhamnonate <=> 2-Dehydro-3-deoxy-L-rhamnonate + H2O (R03774, EC 4.2.1.90). Catalysed by L-rhamnonate dehydratase: rhmD (LZK98_19655).
- 2-Dehydro-3-deoxy-L-rhamnonate <=> 2,4-Diketo-3-deoxy-L-fuconate. 2-Dehydro-3-deoxy-L-rhamnonate + NAD+ <=> 2,4-Diketo-3-deoxy-L-fuconate + NADH + H+ (R11339, EC 1.1.1.401). Catalysed by 2-dehydro-3-deoxy-L-rhamnonate dehydrogenase (NAD+): LZK98_19665.
- D-Mannonate <=> D-Fructuronate. D-Mannonate + NAD+ <=> D-Fructuronate + NADH + H+ (R02454, EC 1.1.1.57). Catalysed by fructuronate reductase: LZK98_20160.
- epsilon-Caprolactone <=> 6-Hydroxyhexanoic acid. epsilon-Caprolactone + H2O <=> 6-Hydroxyhexanoic acid (R03751, EC 3.1.1.17). Catalysed by gluconolactonase: LZK98_13890.
- N-Succinyl-LL-2,6-diaminoheptanedioate <=> LL-2,6-Diaminoheptanedioate. N-Succinyl-LL-2,6-diaminoheptanedioate + H2O <=> Succinate + LL-2,6-Diaminoheptanedioate (R02734, EC 3.5.1.18). Catalysed by succinyl-diaminopimelate desuccinylase: dapE (LZK98_15150).
- meso-2,6-Diaminoheptanedioate <=> L-Lysine. meso-2,6-Diaminoheptanedioate <=> L-Lysine + CO2 (R00451, EC 4.1.1.20). Catalysed by diaminopimelate decarboxylase: lysA (LZK98_00190), LZK98_10580.
- D-Allose 6-phosphate <=> D-Allulose 6-phosphate (R09030, EC 5.3.1.6). Catalysed by ribose 5-phosphate isomerase B: rpiB.
- (2E)-5-Methylhexa-2,4-dienoyl-CoA <=> 3-Hydroxy-5-methylhex-4-enoyl-CoA. (2E)-5-Methylhexa-2,4-dienoyl-CoA + H2O <=> 3-Hydroxy-5-methylhex-4-enoyl-CoA (R08093, EC 4.2.1.17). Catalysed by enoyl-CoA hydratase: LZK98_18360.
- O-Phospho-L-serine <=> 3-Phosphonooxypyruvate. O-Phospho-L-serine + 2-Oxoglutarate <=> 3-Phosphonooxypyruvate + L-Glutamate (R04173, EC 2.6.1.52). Catalysed by phosphoserine aminotransferase: LZK98_02055.
- 2,3,4,5-Tetrahydrodipicolinate <=> (2S,4S)-4-Hydroxy-2,3,4,5-tetrahydrodipicolinate. 2,3,4,5-Tetrahydrodipicolinate + NAD+ + H2O <=> (2S,4S)-4-Hydroxy-2,3,4,5-tetrahydrodipicolinate + NADH + H+ (R04198, EC 1.17.1.8). Catalysed by 4-hydroxy-tetrahydrodipicolinate reductase: dapB (LZK98_01100).
- 2,3,4,5-Tetrahydrodipicolinate <=> (2S,4S)-4-Hydroxy-2,3,4,5-tetrahydrodipicolinate. 2,3,4,5-Tetrahydrodipicolinate + NADP+ + H2O <=> (2S,4S)-4-Hydroxy-2,3,4,5-tetrahydrodipicolinate + NADPH + H+ (R04199, EC 1.17.1.8). Catalysed by 4-hydroxy-tetrahydrodipicolinate reductase: dapB.
- Protoanemonin <=> cis-Acetylacrylate. Protoanemonin + H2O <=> cis-Acetylacrylate (R05510, EC 3.1.1.45). Catalysed by carboxymethylenebutenolidase: LZK98_01820, LZK98_07105, LZK98_18535.
- 2,3,4,5-Tetrahydrodipicolinate <=> N-Succinyl-2-L-amino-6-oxoheptanedioate. Succinyl-CoA + 2,3,4,5-Tetrahydrodipicolinate + H2O <=> CoA + N-Succinyl-2-L-amino-6-oxoheptanedioate (R04365, EC 2.3.1.117). Catalysed by 2,3,4,5-tetrahydropyridine-2,6-dicarboxylate N-succinyltransferase: dapD (LZK98_03170).
- N-Succinyl-LL-2,6-diaminoheptanedioate <=> N-Succinyl-2-L-amino-6-oxoheptanedioate. N-Succinyl-LL-2,6-diaminoheptanedioate + 2-Oxoglutarate <=> N-Succinyl-2-L-amino-6-oxoheptanedioate + L-Glutamate (R04475, EC 2.6.1.17). Catalysed by acetylornithine/N-succinyldiaminopimelate aminotransferase: LZK98_04365; N-succinyldiaminopimelate aminotransferase: LZK98_09595.
- cis-4-Carboxymethylenebut-2-en-4-olide <=> 2-Maleylacetate. cis-4-Carboxymethylenebut-2-en-4-olide + H2O <=> 2-Maleylacetate (R03893, EC 3.1.1.45). Catalysed by carboxymethylenebutenolidase: LZK98_01820, LZK98_07105, LZK98_18535.
- Chloroacetaldehyde <=> Chloroacetic acid. Chloroacetaldehyde + NAD+ + H2O <=> Chloroacetic acid + NADH + H+ (R05286, EC 1.2.1.3). Catalysed by aldehyde dehydrogenase (NAD+): LZK98_07900.
- trans-3-Chloro-2-propene-1-ol <=> trans-3-Chloroallyl aldehyde. trans-3-Chloro-2-propene-1-ol + NAD+ <=> trans-3-Chloroallyl aldehyde + NADH + H+ (R05233, EC 1.1.1.1). Catalysed by S-(hydroxymethyl)glutathione dehydrogenase / alcohol dehydrogenase: LZK98_03850, LZK98_12735; alcohol dehydrogenase, propanol-preferring: LZK98_05120.
- trans-3-Chloroallyl aldehyde <=> trans-3-Chloroacrylic acid. trans-3-Chloroallyl aldehyde + H2O <=> trans-3-Chloroacrylic acid + 2 H+ (R05237, EC 1.2.1.3). Catalysed by aldehyde dehydrogenase (NAD+): LZK98_07900.
- cis-3-Chloro-2-propene-1-ol <=> cis-3-Chloroallyl aldehyde. cis-3-Chloro-2-propene-1-ol + NAD+ <=> cis-3-Chloroallyl aldehyde + NADH + H+ (R05234, EC 1.1.1.1). Catalysed by S-(hydroxymethyl)glutathione dehydrogenase / alcohol dehydrogenase: LZK98_03850, LZK98_12735; alcohol dehydrogenase, propanol-preferring: LZK98_05120.
- cis-3-Chloroallyl aldehyde <=> cis-3-Chloroacrylic acid. cis-3-Chloroallyl aldehyde + H2O <=> cis-3-Chloroacrylic acid + 2 H+ (R05238, EC 1.2.1.3). Catalysed by aldehyde dehydrogenase (NAD+): LZK98_07900.
- Phenylpropanoate <=> cis-3-(Carboxy-ethyl)-3,5-cyclo-hexadiene-1,2-diol. Phenylpropanoate + Oxygen + NADH + H+ <=> cis-3-(Carboxy-ethyl)-3,5-cyclo-hexadiene-1,2-diol + NAD+ (R06782, EC 1.14.12.19). Catalysed by 3-phenylpropionate/trans-cinnamate dioxygenase ferredoxin reductase component: LZK98_07840.
- cis-2-Chloro-4-carboxymethylenebut-2-en-1,4-olide <=> 2-Chloromaleylacetate. cis-2-Chloro-4-carboxymethylenebut-2-en-1,4-olide + H2O <=> 2-Chloromaleylacetate (R05511, EC 3.1.1.45). Catalysed by carboxymethylenebutenolidase: LZK98_01820, LZK98_07105, LZK98_18535.
- trans-4-Carboxymethylenebut-2-en-4-olide <=> 2-Maleylacetate. trans-4-Carboxymethylenebut-2-en-4-olide + H2O <=> 2-Maleylacetate (R06838, EC 3.1.1.45). Catalysed by carboxymethylenebutenolidase: LZK98_01820, LZK98_07105, LZK98_18535.
- D-Mannonate <=> 2-Dehydro-3-deoxy-D-gluconate. D-Mannonate <=> 2-Dehydro-3-deoxy-D-gluconate + H2O (R05606, EC 4.2.1.8). Catalysed by mannonate dehydratase: uxuA (LZK98_05570); mannonate dehydratase: LZK98_15070.
- N-Cyclohexylformamide <=> Cyclohexyl isocyanide. N-Cyclohexylformamide <=> Cyclohexyl isocyanide + H2O (R05771, EC 4.2.1.103). Catalysed by cyclohexyl-isocyanide hydratase: LZK98_02695.
- 2,5-Dichloro-carboxymethylenebut-2-en-4-olide <=> 2,5-Dichloro-4-oxohex-2-enedioate. 2,5-Dichloro-carboxymethylenebut-2-en-4-olide + H2O <=> 2,5-Dichloro-4-oxohex-2-enedioate (R06835, EC 3.1.1.45). Catalysed by carboxymethylenebutenolidase: LZK98_01820, LZK98_07105, LZK98_18535.
- 1-Hydroxymethylnaphthalene <=> 1-Naphthaldehyde. 1-Hydroxymethylnaphthalene + NAD+ <=> 1-Naphthaldehyde + NADH + H+ (R06917, EC 1.1.1.1). Catalysed by S-(hydroxymethyl)glutathione dehydrogenase / alcohol dehydrogenase: LZK98_03850, LZK98_12735; alcohol dehydrogenase, propanol-preferring: LZK98_05120.
- (2-Naphthyl)methanol <=> 2-Naphthaldehyde. (2-Naphthyl)methanol + NAD+ <=> 2-Naphthaldehyde + NADH + H+ (R06927, EC 1.1.1.1). Catalysed by S-(hydroxymethyl)glutathione dehydrogenase / alcohol dehydrogenase: LZK98_03850, LZK98_12735; alcohol dehydrogenase, propanol-preferring: LZK98_05120.
- 2-Phenylacetamide <=> Phenylacetic acid. 2-Phenylacetamide + H2O <=> Phenylacetic acid + Ammonia (R02540, EC 3.5.1.4). Catalysed by amidase: LZK98_12695.
- Thiobenzamide <=> Thiobenzamide S-oxide. Thiobenzamide + Oxygen + NADPH + H+ <=> Thiobenzamide S-oxide + NADP+ + H2O (R07836, EC 1.14.13.-). Catalysed by monooxygenase: LZK98_13635.
- Thiobenzamide S-oxide <=> Thiobenzamide S,S-dioxide. Thiobenzamide S-oxide + NADPH + H+ + Oxygen <=> Thiobenzamide S,S-dioxide + NADP+ + H2O (R07837, EC 1.14.13.-). Catalysed by monooxygenase: LZK98_13635.
- Benzamide <=> Benzoate. Benzamide + H2O <=> Benzoate + Ammonia (R05590, EC 3.5.1.4). Catalysed by amidase: LZK98_12695.
- 5-Fluoromuconolactone <=> 2-Maleylacetate. 5-Fluoromuconolactone + H2O <=> 2-Maleylacetate + Hydrofluoric acid (R08120, EC 3.1.1.45). Catalysed by carboxymethylenebutenolidase: LZK98_01820, LZK98_07105, LZK98_18535.
- 4-Fluoromuconolactone <=> 2-Maleylacetate. 4-Fluoromuconolactone + H2O <=> 2-Maleylacetate + Hydrofluoric acid (R08121, EC 3.1.1.45). Catalysed by carboxymethylenebutenolidase: LZK98_01820, LZK98_07105, LZK98_18535.
- L-Fucose <=> L-Fucono-1,5-lactone. L-Fucose + NAD+ <=> L-Fucono-1,5-lactone + NADH + H+ (R08926, EC 1.1.1.122). Catalysed by D-threo-aldose 1-dehydrogenase: LZK98_20175.
- L-Fucono-1,5-lactone <=> L-Fuconate. L-Fucono-1,5-lactone + H2O <=> L-Fuconate (R10689, EC 3.1.1.120). Catalysed by L-fucono-1,5-lactonase: LZK98_20180.
- L-Fuconate <=> 2-Dehydro-3-deoxy-L-fuconate. L-Fuconate <=> 2-Dehydro-3-deoxy-L-fuconate + H2O (R03688, EC 4.2.1.68). Catalysed by L-fuconate dehydratase: LZK98_06860.
- 2-Dehydro-3-deoxy-L-fuconate <=> 2,4-Diketo-3-deoxy-L-fuconate. 2-Dehydro-3-deoxy-L-fuconate + NAD+ <=> 2,4-Diketo-3-deoxy-L-fuconate + NADH + H+ (R10690, EC 1.1.1.434). Catalysed by 2-dehydro-3-deoxy-L-fuconate 4-dehydrogenase: LZK98_19635.
- 2,3,5-Trichlorodienelactone <=> 2,3,5-Trichloromaleylacetate. 2,3,5-Trichlorodienelactone + H2O <=> 2,3,5-Trichloromaleylacetate (R09136, EC 3.1.1.45). Catalysed by carboxymethylenebutenolidase: LZK98_01820, LZK98_07105, LZK98_18535.
- 3-Chloro-2-methyldienelactone <=> 3-Chloro-2-methylmaleylacetate. 3-Chloro-2-methyldienelactone + H2O <=> 3-Chloro-2-methylmaleylacetate (R09220, EC 3.1.1.45). Catalysed by carboxymethylenebutenolidase: LZK98_01820, LZK98_07105, LZK98_18535.
- 2-Chloro-5-methyl-cis-dienelactone <=> 2-Chloro-5-methylmaleylacetate. 2-Chloro-5-methyl-cis-dienelactone + H2O <=> 2-Chloro-5-methylmaleylacetate (R09222, EC 3.1.1.45). Catalysed by carboxymethylenebutenolidase: LZK98_01820, LZK98_07105, LZK98_18535.
- D-erythro-3-Hydroxyaspartate <=> Glyoxylate + Glycine. D-erythro-3-Hydroxyaspartate <=> Glycine + Glyoxylate (R09718, EC 4.1.3.41). Catalysed by 3-hydroxy-D-aspartate aldolase: LZK98_07380.
- Methanesulfonic acid <=> Sulfite. Methanesulfonic acid + Reduced FMN + Oxygen <=> FMN + Sulfite + H2O + Formaldehyde (R10206, EC 1.14.14.34, 1.14.14.5). Catalysed by FMN reductase: LZK98_00205; alkanesulfonate monooxygenase: LZK98_06640.
- L-Rhamnose <=> L-Rhamnono-1,4-lactone. L-Rhamnose + NADP+ <=> L-Rhamnono-1,4-lactone + NADPH + H+ (R10788, EC 1.1.1.377, 1.1.1.378). Catalysed by L-rhamnose 1-dehydrogenase: LZK98_19645.
- L-Rhamnose <=> L-Rhamnono-1,4-lactone. L-Rhamnose + NAD+ <=> L-Rhamnono-1,4-lactone + NADH + H+ (R10995, EC 1.1.1.378). Catalysed by L-rhamnose 1-dehydrogenase: LZK98_19645.

## Other genes on the map
- kduI (LZK98_09855): 5-dehydro-4-deoxy-D-glucuronate isomerase [K01815; EC 5.3.1.17]
- kduI (LZK98_16905): 5-dehydro-4-deoxy-D-glucuronate isomerase [K01815; EC 5.3.1.17]
- LZK98_10685: 2Fe-2S iron-sulfur cluster-binding protein [K04755]
- LZK98_16115: 2Fe-2S iron-sulfur cluster-binding protein [K04755]

## Modules complete in this genome
- Pentose phosphate pathway, non-oxidative phase, fructose-6P => ribose-5P (M00007)
- Entner-Doudoroff pathway, glucose-6P => glyceraldehyde-3P + pyruvate (M00008)
- Assimilatory nitrate reduction, nitrate => ammonia (M00531)
- CAM (Crassulacean acid metabolism), dark (M00168)
- CAM (Crassulacean acid metabolism), light (M00169)

## Related pathways
- Glycolysis / Gluconeogenesis; Citrate cycle (TCA cycle); Pentose phosphate pathway; Fructose and mannose metabolism; Ascorbate and aldarate metabolism; Purine metabolism; Glycine, serine and threonine metabolism; Lysine biosynthesis; Lysine degradation; Tyrosine metabolism; Phenylalanine metabolism; Chlorocyclohexane and chlorobenzene degradation; Benzoate degradation; Fluorobenzoate degradation; Inositol phosphate metabolism; Pyruvate metabolism; Dioxin degradation; Xylene degradation; Toluene degradation; Chloroalkane and chloroalkene degradation; Naphthalene degradation; Aminobenzoate degradation; Glyoxylate and dicarboxylate metabolism; Styrene degradation; Methane metabolism; Carbon fixation by Calvin cycle; Other carbon fixation pathways; Vitamin B6 metabolism; Nicotinate and nicotinamide metabolism; Pinene, camphor and geraniol degradation; Nitrogen metabolism; Sulfur metabolism; Caprolactam degradation
